Achromobacter xylosoxidans GCA_001558755.2 (cristalzucsd/Achromobacter_xylosoxidans): Histidine metabolism
Organism: Achromobacter xylosoxidans
14 reactions and 18 genes.
The model file names no subsystems; reactions are grouped by the subsystem or pathway that their identifiers have in BiGG, VMH, KEGG or MetaCyc, so a group may be only a fragment of its pathway.

- Alpha-D-Ribose 5-phosphate + ATP <-> H+ + 5-Phospho-alpha-D-ribose 1-diphosphate + AMP in the cytoplasm. Phosphoribosylpyrophosphate synthetase (EC 2.7.6.1), encoded by G_AMG38649__46__2.
- ATP + 5-Phospho-alpha-D-ribose 1-diphosphate -> 1-(5-Phosphoribosyl)-ATP + Diphosphate in the cytoplasm. ATP phosphoribosyltransferase (EC 2.4.2.17), encoded by G_AMG37707__46__1 and G_AUZ18042__46__1.
- 1-(5-Phosphoribosyl)-ATP + H2O -> 1-(5-Phosphoribosyl)-AMP + H+ + Diphosphate in the cytoplasm. Phosphoribosyl-ATP pyrophosphatase (EC 3.6.1.31), encoded by G_AMG37715__46__1.
- 1-(5-Phosphoribosyl)-AMP + H2O -> 1-(5-Phosphoribosyl)-5-[(5-phosphoribosylamino)methylideneamino]imidazole-4-carboxamide in the cytoplasm. Phosphoribosyl-AMP cyclohydrolase (EC 3.5.4.19), encoded by G_AMG37714__46__1.
- 1-(5-Phosphoribosyl)-5-[(5-phosphoribosylamino)methylideneamino]imidazole-4-carboxamide <-> 5-[(5-phospho-1-deoxyribulos-1-ylamino)methylideneamino]-1-(5-phosphoribosyl)imidazole-4-carboxamide in the cytoplasm. 1-(5-phosphoribosyl)-5-[(5-phosphoribosylamino)methylideneamino)imidazole-4-carboxamide isomerase (EC 5.3.1.16), encoded by G_AMG37712__46__1.
- L-Glutamine + 5-[(5-phospho-1-deoxyribulos-1-ylamino)methylideneamino]-1-(5-phosphoribosyl)imidazole-4-carboxamide -> H+ + 5-Amino-1-(5-Phospho-D-ribosyl)imidazole-4-carboxamide + D-erythro-1-(Imidazol-4-yl)glycerol 3-phosphate + L-Glutamate in the cytoplasm. Imidazole-glycerol-3-phosphate synthase (EC 4.1.3.-, 2.4.2.-), encoded by G_AMG37711__46__1 and G_AMG37713__46__1.
- D-erythro-1-(Imidazol-4-yl)glycerol 3-phosphate -> 3-(Imidazol-4-yl)-2-oxopropyl phosphate + H2O in the cytoplasm. Imidazoleglycerol-phosphate dehydratase (EC 4.2.1.19), encoded by G_AMG37710__46__1.
- L-Glutamate + 3-(Imidazol-4-yl)-2-oxopropyl phosphate -> 2-Oxoglutarate + L-Histidinol phosphate in the cytoplasm. Histidinol-phosphate transaminase (EC 2.6.1.9), encoded by G_AMG37709__46__1 or G_AMG36165__46__1.
- L-Histidinol phosphate + H2O -> Phosphate + L-Histidinol in the cytoplasm. Histidinol-phosphatase (EC 3.1.3.15), encoded by G_AMG37069__46__1 or G_AMG37983__46__1.
- 2 NAD+ + H2O + L-Histidinol -> 3 H+ + L-Histidine + 2 NADH in the cytoplasm. Histidinol dehydrogenase (EC 1.1.1.23), encoded by G_AMG37708__46__1.
- L-Histidine -> Ammonium + Urocanate in the cytoplasm. Histidase r (EC 4.3.1.3), encoded by G_AMG37620__46__1.
- H2O + Urocanate -> 4-Imidazolone-5-propanoate in the cytoplasm. Urocanase (EC 4.2.1.49), encoded by G_AMG37622__46__2.
- H2O + 4-Imidazolone-5-propanoate -> N-Formimino-L-glutamate in the cytoplasm. 4 Imidazolone 5 propanoate propionase, encoded by G_AMG37619__46__1.
- H2O + N-Formimino-L-glutamate -> L-Glutamate + Formamide in the cytoplasm. N Formimino L glutamate formiminohydrolase, encoded by G_AMG34976__46__1.